lane121s003951_bin.1.p (franciscozorrilla/soil_auxo): Carbohydrates and related molecules
Organism: an organism or community that the file does not name
14 reactions and 8 genes.
The model file names no subsystems; reactions are grouped by the subsystem or pathway that their identifiers have in BiGG, VMH, KEGG or MetaCyc, so a group may be only a fragment of its pathway.

1. Aldehyde dehydrogenase  propanal  NAD (ALDD3)
   H2O + NAD+ + Propanal => 2 H+ + NADH + Propionate (n-C3:0)  (cytosol)
   Genes: NODE_7_length_190011_cov_132_858298_119
   MetaNetX MNXR95751

2. Aldehyde dehydrogenase  aminoacetaldehyde  NAD (ALDD31_1)
   Aminoacetaldehyde C2H5NO + H2O + NAD+ => Glycine + 2 H+ + NADH  (cytosol)
   Genes: NODE_7_length_190011_cov_132_858298_119
   MetaNetX MNXR95752

3. Aldehyde dehydrogenase  pentanal  NAD (ALDD5), EC 1.2.1.19, 1.2.1.24, 1.2.1.3
   H2O + NAD+ + Pentanal => 2 H+ + NADH + Pentanoate  (cytosol)
   Genes: NODE_7_length_190011_cov_132_858298_119
   MetaNetX MNXR95757

4. Aldehyde dehydrogenase  hexanal  NAD (ALDD6), EC 1.2.1.3, 1.2.1.36, 1.2.1.48, 1.2.1.5
   H2O + Hexanal + NAD+ => 2 H+ + Hexanoate (n-C6:0) + NADH  (cytosol)
   Genes: NODE_7_length_190011_cov_132_858298_119
   MetaNetX MNXR95758

5. Arabinose reductase (ARABRr), EC 1.1.1.2, 1.1.1.21
   L-Arabinose + H+ + NADPH <=> L Arabinitol + NADP+  (cytosol)
   Genes: NODE_9_length_160734_cov_196_175504_78
   MetaNetX MNXR95911

6. Beta glucosidase  cellobiose (BG_CELLB), EC 3.2.1.21, 3.2.1.74
   Cellobiose + H2O => 2 D-Glucose  (extracellular space)
   Genes: NODE_2_length_389958_cov_199_616109_297
   KEGG R00306, R06104; MetaNetX MNXR96241

7. Beta glucosidase  methyl alpha D glucoside (BG_MADG), EC 3.2.1.21
   H2O + Alpha Methyl D glucoside => D-Glucose + Methanol  (extracellular space)
   Genes: NODE_2_length_389958_cov_199_616109_297
   MetaNetX MNXR142673

8. Beta glucosidase (BG_MBDG), EC 3.2.1.21
   H2O + Beta Methylglucoside => D-Glucose + Methanol  (extracellular space)
   Genes: NODE_2_length_389958_cov_199_616109_297
   MetaNetX MNXR96248

9. Glucarate dehydratase (GLCRD_1), EC 4.2.1.40
   D-Glucarate => 5 Dehydro 4 deoxy D glucarate + H2O  (cytosol)
   Rhea 14573, 14574; KEGG R02752; MetaNetX MNXR100220

10. 5 dehydro 4 deoxyglucarate dehydratase (D4DGCD)
   5 Dehydro 4 deoxy D glucarate + H+ => 2 5 Dioxopentanoate + CO2 + H2O  (cytosol)
   Genes: NODE_10_length_153791_cov_173_880772_29
   MetaNetX MNXR97069

11. Inositol catabolic reactions  lumped (INSCR)
   2-Inosose + ATP => ADP + Dihydroxyacetone phosphate + 2 H+ + Malonate semialdehyde  (cytosol)
   MetaNetX MNXR100843

12. Alpha N arabinofuranosidase (LAAF)
   Alpha L Arabinan + 3 H2O => 3 L-Arabinose  (extracellular space)
   Genes: NODE_12_length_145280_cov_182_622446_6 or NODE_26_length_72439_cov_154_959855_24
   MetaNetX MNXR100955

13. Maltodextrin glucosidase  dextrin (MLTG6)
   Dextrin + 2 H2O => 2 D-Glucose  (cytosol)
   Genes: NODE_7_length_190011_cov_132_858298_84
   MetaNetX MNXR101624

14. B phosphoglucomutase (PGMT_B), EC 5.4.2.6
   Beta D glucose 6 phosphate <=> Beta D Glucose 1 phosphate  (cytosol)
   Genes: NODE_5_length_209050_cov_156_947409_180
   Rhea 20113, 20114; KEGG R02728; MetaNetX MNXR102549

Genes: NODE_7_length_190011_cov_132_858298_119, NODE_9_length_160734_cov_196_175504_78, NODE_2_length_389958_cov_199_616109_297, NODE_10_length_153791_cov_173_880772_29, NODE_12_length_145280_cov_182_622446_6, NODE_26_length_72439_cov_154_959855_24, NODE_7_length_190011_cov_132_858298_84, NODE_5_length_209050_cov_156_947409_180